Transport, extracellular in Leuconostoc mesenteroides ERR2221167 (part 1 of 2)
Subsystem of AGORA2 Leuconostoc mesenteroides ERR2221167, a genome-scale metabolic model of Leuconostoc mesenteroides ERR2221167, version 2.01. It holds 139 reactions and 98 genes.
Reactions are grouped by the subsystem they have in other AGORA2 strains.

reaction | equation | compartment | EC | gene rule | PMID
26DAPt2r: meso-2,6-Diaminoheptanedioate transport via proton symport, reversible | meso-2,6-Diaminoheptanedioate [extracellular] + H+ [extracellular] <-> meso-2,6-Diaminoheptanedioate [cytoplasm] + H+ [cytoplasm] | several | - | - | -
ACALDt: Acetaldehyde Reversible Transport | Acetaldehyde [extracellular] <-> Acetaldehyde [cytoplasm] | several | - | - | -
ACGApts: N-Acetyl-D-glucosamine transport via PEP:Pyr PTS | N-acetyl-D-glucosamine [extracellular] + Phosphoenolpyruvate [cytoplasm] -> N-acetyl-D-glucosamine 6-phosphate(2-) [cytoplasm] + Pyruvate [cytoplasm] | several | 2.7.1.69 | ERR2221167.contigs.RAST.CDS.523 and unknown genes | -
ACtr: acetate transporter | Acetate [extracellular] <-> Acetate [cytoplasm] | several | - | - | -
ADEt2: adenine transport in via proton symport | Adenine [extracellular] + H+ [extracellular] -> Adenine [cytoplasm] + H+ [cytoplasm] | several | - | - | -
ALAASPabc: L-alanyl-L-aspartate transport via ABC system | L-alanyl-L-aspartate [extracellular] + ATP [cytoplasm] + H2O [cytoplasm] -> ADP [cytoplasm] + L-alanyl-L-aspartate [cytoplasm] + H+ [cytoplasm] + phosphate [cytoplasm] | several | - | ERR2221167.contigs.RAST.CDS.1369 or ERR2221167.contigs.RAST.CDS.1367 or ERR2221167.contigs.RAST.CDS.1368 or ERR2221167.contigs.RAST.CDS.1365 or ERR2221167.contigs.RAST.CDS.386 or ERR2221167.contigs.RAST.CDS.377 or ERR2221167.contigs.RAST.CDS.1101 or ERR2221167.contigs.RAST.CDS.542 | -
ALAGLNabc: L-alanyl-L-glutamine transport via ABC system | L-alanyl-L-glutamine [extracellular] + ATP [cytoplasm] + H2O [cytoplasm] -> ADP [cytoplasm] + L-alanyl-L-glutamine [cytoplasm] + H+ [cytoplasm] + phosphate [cytoplasm] | several | - | ERR2221167.contigs.RAST.CDS.1369 or ERR2221167.contigs.RAST.CDS.1367 or ERR2221167.contigs.RAST.CDS.1368 or ERR2221167.contigs.RAST.CDS.377 or ERR2221167.contigs.RAST.CDS.542 or ERR2221167.contigs.RAST.CDS.1101 or ERR2221167.contigs.RAST.CDS.386 or ERR2221167.contigs.RAST.CDS.1365 | -
ALAGLUabc: L-alanyl-L-glutamate transport via ABC system | L-alanyl-L-glutamate [extracellular] + ATP [cytoplasm] + H2O [cytoplasm] -> ADP [cytoplasm] + L-alanyl-L-glutamate [cytoplasm] + H+ [cytoplasm] + phosphate [cytoplasm] | several | - | ERR2221167.contigs.RAST.CDS.1369 or ERR2221167.contigs.RAST.CDS.1367 or ERR2221167.contigs.RAST.CDS.1368 or ERR2221167.contigs.RAST.CDS.1101 or ERR2221167.contigs.RAST.CDS.542 or ERR2221167.contigs.RAST.CDS.377 or ERR2221167.contigs.RAST.CDS.1365 or ERR2221167.contigs.RAST.CDS.386 | -
ALAGLYabc: L-alanylglycine transport via ABC system | L-alanylglycine [extracellular] + ATP [cytoplasm] + H2O [cytoplasm] -> ADP [cytoplasm] + L-alanylglycine [cytoplasm] + H+ [cytoplasm] + phosphate [cytoplasm] | several | - | ERR2221167.contigs.RAST.CDS.1369 or ERR2221167.contigs.RAST.CDS.1367 or ERR2221167.contigs.RAST.CDS.1368 or ERR2221167.contigs.RAST.CDS.377 or ERR2221167.contigs.RAST.CDS.1101 or ERR2221167.contigs.RAST.CDS.542 or ERR2221167.contigs.RAST.CDS.1365 or ERR2221167.contigs.RAST.CDS.386 | -
ALAHISabc: L-alanyl-L-histidine transport via ABC system | L-alanyl-L-histidine [extracellular] + ATP [cytoplasm] + H2O [cytoplasm] -> ADP [cytoplasm] + L-alanyl-L-histidine [cytoplasm] + H+ [cytoplasm] + phosphate [cytoplasm] | several | - | ERR2221167.contigs.RAST.CDS.1369 or ERR2221167.contigs.RAST.CDS.1367 or ERR2221167.contigs.RAST.CDS.1368 or ERR2221167.contigs.RAST.CDS.1101 or ERR2221167.contigs.RAST.CDS.542 or ERR2221167.contigs.RAST.CDS.377 or ERR2221167.contigs.RAST.CDS.1365 or ERR2221167.contigs.RAST.CDS.386 | -
ALALEUabc: L-alanyl-L-leucine transport via ABC system | L-alanyl-L-leucine [extracellular] + ATP [cytoplasm] + H2O [cytoplasm] -> ADP [cytoplasm] + L-alanyl-L-leucine [cytoplasm] + H+ [cytoplasm] + phosphate [cytoplasm] | several | - | ERR2221167.contigs.RAST.CDS.1369 or ERR2221167.contigs.RAST.CDS.1367 or ERR2221167.contigs.RAST.CDS.1368 or ERR2221167.contigs.RAST.CDS.542 or ERR2221167.contigs.RAST.CDS.1101 or ERR2221167.contigs.RAST.CDS.377 or ERR2221167.contigs.RAST.CDS.386 or ERR2221167.contigs.RAST.CDS.1365 | -
ALATHRabc: L-alanyl-L-threonine transport via ABC system | L-alanyl-L-threonine [extracellular] + ATP [cytoplasm] + H2O [cytoplasm] -> ADP [cytoplasm] + L-alanyl-L-threonine [cytoplasm] + H+ [cytoplasm] + phosphate [cytoplasm] | several | - | ERR2221167.contigs.RAST.CDS.1369 or ERR2221167.contigs.RAST.CDS.1367 or ERR2221167.contigs.RAST.CDS.1368 or ERR2221167.contigs.RAST.CDS.386 or ERR2221167.contigs.RAST.CDS.1365 or ERR2221167.contigs.RAST.CDS.542 or ERR2221167.contigs.RAST.CDS.1101 or ERR2221167.contigs.RAST.CDS.377 | -
ALAt2r: L-Alanine Reversible Transport via Proton Symport | L-alanine [extracellular] + H+ [extracellular] <-> L-alanine [cytoplasm] + H+ [cytoplasm] | several | - | - | -
ARBTpts: arbutin transport via PEP:Pyr PTS | Arbutin [extracellular] + Phosphoenolpyruvate [cytoplasm] -> Arbutin 6-phosphate [cytoplasm] + Pyruvate [cytoplasm] | several | - | unknown gene and ERR2221167.contigs.RAST.CDS.1830 and ERR2221167.contigs.RAST.CDS.1830 and ERR2221167.contigs.RAST.CDS.523 and ERR2221167.contigs.RAST.CDS.1830 | -
ARBt2r: L-arabinose transport via proton symport | L-arabinose [extracellular] + H+ [extracellular] <-> L-arabinose [cytoplasm] + H+ [cytoplasm] | several | - | ERR2221167.contigs.RAST.CDS.1782 | -
ARSENBabc: arsenobetaine transport in via ABC system | Arsenobetaine [extracellular] + ATP [cytoplasm] + H2O [cytoplasm] -> ADP [cytoplasm] + Arsenobetaine [cytoplasm] + H+ [cytoplasm] + phosphate [cytoplasm] | several | - | ERR2221167.contigs.RAST.CDS.1086 and ERR2221167.contigs.RAST.CDS.1087 and ERR2221167.contigs.RAST.CDS.1086 | -
BTNabc: Biotin transport via ABC system | ATP [cytoplasm] + Biotin [extracellular] + H2O [cytoplasm] -> ADP [cytoplasm] + Biotin [cytoplasm] + H+ [cytoplasm] + phosphate [cytoplasm] | several | - | ERR2221167.contigs.RAST.CDS.1141 or ERR2221167.contigs.RAST.CDS.1447 | -
BUTSO3abc: butanesulfonate transport via ABC system | ATP [cytoplasm] + butanesulfonate [extracellular] + H2O [cytoplasm] -> ADP [cytoplasm] + butanesulfonate [cytoplasm] + H+ [cytoplasm] + phosphate [cytoplasm] | several | - | ERR2221167.contigs.RAST.CDS.350 and ERR2221167.contigs.RAST.CDS.352 and ERR2221167.contigs.RAST.CDS.351 | -
BZAMt2r: Benzamide transport via proton symport | Benzamide [extracellular] + H+ [extracellular] <-> Benzamide [cytoplasm] + H+ [cytoplasm] | several | - | - | -
BZte: beta-glucuronidase reaction product export Benzoate | benzoate [cytoplasm] -> benzoate [extracellular] | several | - | - | -
CAt4i: Calcium transport via proton antiport, irreversible | calcium(2+) [extracellular] + H+ [cytoplasm] -> calcium(2+) [cytoplasm] + H+ [extracellular] | several | - | - | -
CD2abc1: cadmium transport out via ABC system | ATP [cytoplasm] + Cadmium [cytoplasm] + H2O [cytoplasm] -> ADP [cytoplasm] + Cadmium [extracellular] + H+ [cytoplasm] + phosphate [cytoplasm] | several | 3.6.3.3, 3.6.3.46 | ERR2221167.contigs.RAST.CDS.945 | -
CD2t6r: cadmium transport out via antiport, reversible | Cadmium [cytoplasm] + H+ [extracellular] + potassium [extracellular] <-> Cadmium [extracellular] + H+ [cytoplasm] + potassium [cytoplasm] | several | - | ERR2221167.contigs.RAST.CDS.1105 | -
Kt1r: potassium transport via uniport reversible (facilitated diffusion) | potassium [extracellular] <-> potassium [cytoplasm] | several | - | - | -
Kt3: potassium proton antiporter irreversible | H+ [extracellular] + potassium [cytoplasm] -> H+ [cytoplasm] + potassium [extracellular] | several | - | ERR2221167.contigs.RAST.CDS.929 or ERR2221167.contigs.RAST.CDS.930 | -
ZN2t4: Zinc transport out via antiport | H+ [extracellular] + potassium [extracellular] + Zinc [cytoplasm] <-> H+ [cytoplasm] + potassium [cytoplasm] + Zinc [extracellular] | several | - | ERR2221167.contigs.RAST.CDS.1105 | -
ZNabc: zinc transport via ABC system | ATP [cytoplasm] + H2O [cytoplasm] + Zinc [extracellular] -> ADP [cytoplasm] + H+ [cytoplasm] + phosphate [cytoplasm] + Zinc [cytoplasm] | several | 3.6.3.5 | (ERR2221167.contigs.RAST.CDS.654 or ERR2221167.contigs.RAST.CDS.1734) and (ERR2221167.contigs.RAST.CDS.653 or ERR2221167.contigs.RAST.CDS.1733 or ERR2221167.contigs.RAST.CDS.1277) and (ERR2221167.contigs.RAST.CDS.655 or ERR2221167.contigs.RAST.CDS.1735) | -
CELBpts: cellobiose transport via PEPPyr PTS | cellobiose [extracellular] + Phosphoenolpyruvate [cytoplasm] -> 6-Phospho-beta-D-glucosyl-(1,4)-D-glucose [cytoplasm] + Pyruvate [cytoplasm] | several | - | ((ERR2221167.contigs.RAST.CDS.1865 or ERR2221167.contigs.RAST.CDS.1876) and (ERR2221167.contigs.RAST.CDS.1867 or ERR2221167.contigs.RAST.CDS.1875)) or ERR2221167.contigs.RAST.CDS.1874 or ERR2221167.contigs.RAST.CDS.1863 | -
CGLYabc: L-cysteinylglycine transport via ABC system | ATP [cytoplasm] + L-cysteinylglycine [extracellular] + H2O [cytoplasm] -> ADP [cytoplasm] + L-cysteinylglycine [cytoplasm] + H+ [cytoplasm] + phosphate [cytoplasm] | several | - | ERR2221167.contigs.RAST.CDS.1369 or ERR2221167.contigs.RAST.CDS.1367 or ERR2221167.contigs.RAST.CDS.1368 or ERR2221167.contigs.RAST.CDS.386 or ERR2221167.contigs.RAST.CDS.1365 or ERR2221167.contigs.RAST.CDS.377 or ERR2221167.contigs.RAST.CDS.542 or ERR2221167.contigs.RAST.CDS.1101 | -
CITt2: citrate transport in via proton symport | Citrate [extracellular] + H+ [extracellular] -> Citrate [cytoplasm] + H+ [cytoplasm] | several | - | - | -
CO2t: CO2 Transporter via Diffusion | CO2 [extracellular] <-> CO2 [cytoplasm] | several | - | - | -
COBALTt5: cobalt transport in/out via permease (no H+) | Co2+ [cytoplasm] <-> Co2+ [extracellular] | several | - | ERR2221167.contigs.RAST.CDS.1237 or ERR2221167.contigs.RAST.CDS.82 | -
CTBTabc: Crotono-betaine ABC transport | ATP [cytoplasm] + crotonobetaine [extracellular] + H2O [cytoplasm] -> ADP [cytoplasm] + crotonobetaine [cytoplasm] + H+ [cytoplasm] + phosphate [cytoplasm] | several | - | ERR2221167.contigs.RAST.CDS.1087 and ERR2221167.contigs.RAST.CDS.1086 and ERR2221167.contigs.RAST.CDS.1086 | -
CYSt2r: L-cysteine reversible transport via proton symport | L-cysteine [extracellular] + H+ [extracellular] <-> L-cysteine [cytoplasm] + H+ [cytoplasm] | several | - | - | -
DACTt3: diacetyl transport out via proton antiport | Diacetyl [cytoplasm] + H+ [extracellular] -> Diacetyl [extracellular] + H+ [cytoplasm] | several | - | - | -
DEXTRINabc: Dextrin uptake via ABC transporter | ATP [cytoplasm] + Dextrin [extracellular] + H2O [cytoplasm] -> ADP [cytoplasm] + Dextrin [cytoplasm] + H+ [cytoplasm] + phosphate [cytoplasm] | several | - | - | -
D_LACt2: D-Lactate Transport via Proton Symport | H+ [extracellular] + D-lactate [extracellular] <-> H+ [cytoplasm] + D-lactate [cytoplasm] | several | - | - | -
ETHSO3abc: ethanesulfonate transport via ABC system | ATP [cytoplasm] + ethanesulfonate [extracellular] + H2O [cytoplasm] -> ADP [cytoplasm] + ethanesulfonate [cytoplasm] + H+ [cytoplasm] + phosphate [cytoplasm] | several | - | ERR2221167.contigs.RAST.CDS.351 and ERR2221167.contigs.RAST.CDS.352 and ERR2221167.contigs.RAST.CDS.350 | -
ETOHt2r: ethanol reversible transport via proton symport | Ethanol [extracellular] + H+ [extracellular] <-> Ethanol [cytoplasm] + H+ [cytoplasm] | several | - | - | -
FE2abc: iron (II) transport via ABC system | ATP [cytoplasm] + Fe2+ [extracellular] + H2O [cytoplasm] -> ADP [cytoplasm] + Fe2+ [cytoplasm] + H+ [cytoplasm] + phosphate [cytoplasm] | several | - | ERR2221167.contigs.RAST.CDS.1157 | -
FE3abc: iron (III) transport via ABC system | ATP [cytoplasm] + Fe3+ [extracellular] + H2O [cytoplasm] -> ADP [cytoplasm] + Fe3+ [cytoplasm] + H+ [cytoplasm] + phosphate [cytoplasm] | several | 3.6.3.30 | - | -
FOLt: Folate Transport via Proton Symport | Folate [extracellular] + H+ [extracellular] <-> Folate [cytoplasm] + H+ [cytoplasm] | several | - | - | -
FORt2r: formate transport in via proton symport | Formate [extracellular] + H+ [extracellular] <-> Formate [cytoplasm] + H+ [cytoplasm] | several | - | ERR2221167.contigs.RAST.CDS.1921 | -
FRUpts: D-fructose transport via PEP:Pyr PTS | D-Fructose [extracellular] + Phosphoenolpyruvate [cytoplasm] -> D-Fructose 1-phosphate [cytoplasm] + Pyruvate [cytoplasm] | several | - | unknown genes and ERR2221167.contigs.RAST.CDS.523 | -
GALTpts: Galactitol transport via PEP:Pyr PTS | galactitol [extracellular] + Phosphoenolpyruvate [cytoplasm] -> Galactitol 1-phosphate [cytoplasm] + Pyruvate [cytoplasm] | several | - | unknown gene and ERR2221167.contigs.RAST.CDS.523 and unknown genes | -
GALabc: D-galactose transport via ABC system | ATP [cytoplasm] + D-Galactose [extracellular] + H2O [cytoplasm] -> ADP [cytoplasm] + D-Galactose [cytoplasm] + H+ [cytoplasm] + phosphate [cytoplasm] | several | 3.6.3.17 | - | -
GALt2_2: D-Galactose Transport via Proton Symport | D-Galactose [extracellular] + 2 H+ [extracellular] <-> D-Galactose [cytoplasm] + 2 H+ [cytoplasm] | several | - | ERR2221167.contigs.RAST.CDS.1782 | -
GAMpts: D-glucosamine transport via PEP:Pyr PTS | D-Glucosamine [extracellular] + Phosphoenolpyruvate [cytoplasm] -> D-Glucosamine 6-phosphate [cytoplasm] + Pyruvate [cytoplasm] | several | - | unknown gene and ERR2221167.contigs.RAST.CDS.523 | -
GBBTNabc: gbbtn[c] ABC transport | ATP [cytoplasm] + gamma-butyrobetaine [extracellular] + H2O [cytoplasm] -> ADP [cytoplasm] + gamma-butyrobetaine [cytoplasm] + H+ [cytoplasm] + phosphate [cytoplasm] | several | - | ERR2221167.contigs.RAST.CDS.1086 and ERR2221167.contigs.RAST.CDS.1087 and ERR2221167.contigs.RAST.CDS.1086 | -
GLCNt2r: D-gluconate transport via proton symport, reversible | D-gluconate [extracellular] + H+ [extracellular] <-> D-gluconate [cytoplasm] + H+ [cytoplasm] | several | - | ERR2221167.contigs.RAST.CDS.1858 or ERR2221167.contigs.RAST.CDS.1483 | -
GLCabc: D-glucose transport via ABC system | ATP [cytoplasm] + D-glucose [extracellular] + H2O [cytoplasm] -> ADP [cytoplasm] + D-glucose [cytoplasm] + H+ [cytoplasm] + phosphate [cytoplasm] | several | 3.6.3.17 | - | -
GLCpts: D-glucose transport via PEP:Pyr PTS | D-glucose [extracellular] + Phosphoenolpyruvate [cytoplasm] -> D-Glucose 6-phosphate [cytoplasm] + Pyruvate [cytoplasm] | several | - | (ERR2221167.contigs.RAST.CDS.1439 and unknown genes or (ERR2221167.contigs.RAST.CDS.523 and ERR2221167.contigs.RAST.CDS.1439 and unknown genes | -
GLNabc: L-glutamine transport via ABC system | ATP [cytoplasm] + L-glutamine [extracellular] + H2O [cytoplasm] -> ADP [cytoplasm] + L-glutamine [cytoplasm] + H+ [cytoplasm] + phosphate [cytoplasm] | several | 3.6.3.21 | unknown gene and (ERR2221167.contigs.RAST.CDS.1364 or ERR2221167.contigs.RAST.CDS.3 or ERR2221167.contigs.RAST.CDS.1372 or ERR2221167.contigs.RAST.CDS.1363) and (ERR2221167.contigs.RAST.CDS.1372 or ERR2221167.contigs.RAST.CDS.1362 or ERR2221167.contigs.RAST.CDS.3) | -
GLUt2r: L-glutamate transport via proton symport, reversible | L-glutamate [extracellular] + H+ [extracellular] <-> L-glutamate [cytoplasm] + H+ [cytoplasm] | several | - | - | -
GLYASNabc: Glycyl-L-asparagine transport via ABC system | ATP [cytoplasm] + Glycyl-L-asparagine [extracellular] + H2O [cytoplasm] -> ADP [cytoplasm] + Glycyl-L-asparagine [cytoplasm] + H+ [cytoplasm] + phosphate [cytoplasm] | several | - | ERR2221167.contigs.RAST.CDS.1369 or ERR2221167.contigs.RAST.CDS.1367 or ERR2221167.contigs.RAST.CDS.1368 or ERR2221167.contigs.RAST.CDS.377 or ERR2221167.contigs.RAST.CDS.542 or ERR2221167.contigs.RAST.CDS.1101 or ERR2221167.contigs.RAST.CDS.386 or ERR2221167.contigs.RAST.CDS.1365 | -
GLYASPabc: Glycyl-L-aspartate transport via ABC system | ATP [cytoplasm] + Glycyl-L-aspartate [extracellular] + H2O [cytoplasm] -> ADP [cytoplasm] + Glycyl-L-aspartate [cytoplasm] + H+ [cytoplasm] + phosphate [cytoplasm] | several | - | ERR2221167.contigs.RAST.CDS.1369 or ERR2221167.contigs.RAST.CDS.1367 or ERR2221167.contigs.RAST.CDS.1368 or ERR2221167.contigs.RAST.CDS.1101 or ERR2221167.contigs.RAST.CDS.542 or ERR2221167.contigs.RAST.CDS.377 or ERR2221167.contigs.RAST.CDS.1365 or ERR2221167.contigs.RAST.CDS.386 | -
GLYBabc: Glycine betaine transport via ABC system | ATP [cytoplasm] + glycine betaine [extracellular] + H2O [cytoplasm] -> ADP [cytoplasm] + glycine betaine [cytoplasm] + H+ [cytoplasm] + phosphate [cytoplasm] | several | - | (ERR2221167.contigs.RAST.CDS.1086 and ERR2221167.contigs.RAST.CDS.1087 and ERR2221167.contigs.RAST.CDS.1086) or ERR2221167.contigs.RAST.CDS.106 or ERR2221167.contigs.RAST.CDS.107 or ERR2221167.contigs.RAST.CDS.1087 | -
GLYCYSabc: Gly-Cys ABC transporter | ATP [cytoplasm] + Gly-Cys [extracellular] + H2O [cytoplasm] -> ADP [cytoplasm] + Gly-Cys [cytoplasm] + H+ [cytoplasm] + phosphate [cytoplasm] | several | - | ERR2221167.contigs.RAST.CDS.1369 or ERR2221167.contigs.RAST.CDS.1367 or ERR2221167.contigs.RAST.CDS.1368 or ERR2221167.contigs.RAST.CDS.1365 or ERR2221167.contigs.RAST.CDS.386 or ERR2221167.contigs.RAST.CDS.1101 or ERR2221167.contigs.RAST.CDS.542 or ERR2221167.contigs.RAST.CDS.377 | -
GLYCt: Glycerol Transport via Channel | Glycerol [cytoplasm] <-> Glycerol [extracellular] | several | - | ERR2221167.contigs.RAST.CDS.1920 | -
GLYGLNabc: Glycyl-L-glutamine transport via ABC system | ATP [cytoplasm] + Glycyl-L-glutamine [extracellular] + H2O [cytoplasm] -> ADP [cytoplasm] + Glycyl-L-glutamine [cytoplasm] + H+ [cytoplasm] + phosphate [cytoplasm] | several | - | ERR2221167.contigs.RAST.CDS.1369 or ERR2221167.contigs.RAST.CDS.1367 or ERR2221167.contigs.RAST.CDS.1368 or ERR2221167.contigs.RAST.CDS.386 or ERR2221167.contigs.RAST.CDS.1365 or ERR2221167.contigs.RAST.CDS.377 or ERR2221167.contigs.RAST.CDS.542 or ERR2221167.contigs.RAST.CDS.1101 | -
GLYGLUabc: Glycyl-L-glutamate transport via ABC system | ATP [cytoplasm] + Glycyl-L-glutamate [extracellular] + H2O [cytoplasm] -> ADP [cytoplasm] + Glycyl-L-glutamate [cytoplasm] + H+ [cytoplasm] + phosphate [cytoplasm] | several | - | ERR2221167.contigs.RAST.CDS.1369 or ERR2221167.contigs.RAST.CDS.1367 or ERR2221167.contigs.RAST.CDS.1368 or ERR2221167.contigs.RAST.CDS.1365 or ERR2221167.contigs.RAST.CDS.386 or ERR2221167.contigs.RAST.CDS.1101 or ERR2221167.contigs.RAST.CDS.542 or ERR2221167.contigs.RAST.CDS.377 | -
GLYLEUPEPT1tc: Transport of Glycylleucine by the Apical Pept1 Amino Acid Transporters | Glycylleucine [extracellular] + H+ [extracellular] -> Glycylleucine [cytoplasm] + H+ [cytoplasm] | several | - | ERR2221167.contigs.RAST.CDS.1369 or ERR2221167.contigs.RAST.CDS.1367 or ERR2221167.contigs.RAST.CDS.1368 or ERR2221167.contigs.RAST.CDS.386 or ERR2221167.contigs.RAST.CDS.1365 or ERR2221167.contigs.RAST.CDS.542 or ERR2221167.contigs.RAST.CDS.1101 or ERR2221167.contigs.RAST.CDS.377 | -
GLYMETabc: Glycyl-L-methionine transport via ABC system | ATP [cytoplasm] + Glycyl-L-methionine [extracellular] + H2O [cytoplasm] -> ADP [cytoplasm] + Glycyl-L-methionine [cytoplasm] + H+ [cytoplasm] + phosphate [cytoplasm] | several | - | ERR2221167.contigs.RAST.CDS.1369 or ERR2221167.contigs.RAST.CDS.1367 or ERR2221167.contigs.RAST.CDS.1368 or ERR2221167.contigs.RAST.CDS.386 or ERR2221167.contigs.RAST.CDS.1365 or ERR2221167.contigs.RAST.CDS.377 or ERR2221167.contigs.RAST.CDS.542 or ERR2221167.contigs.RAST.CDS.1101 | -
GLYPHEabc: Glycyl-L-phenylalanine transport via ABC system | ATP [cytoplasm] + Glycylphenylalanine [extracellular] + H2O [cytoplasm] -> ADP [cytoplasm] + Glycylphenylalanine [cytoplasm] + H+ [cytoplasm] + phosphate [cytoplasm] | several | - | ERR2221167.contigs.RAST.CDS.1369 or ERR2221167.contigs.RAST.CDS.1367 or ERR2221167.contigs.RAST.CDS.1368 or ERR2221167.contigs.RAST.CDS.377 or ERR2221167.contigs.RAST.CDS.542 or ERR2221167.contigs.RAST.CDS.1101 or ERR2221167.contigs.RAST.CDS.386 or ERR2221167.contigs.RAST.CDS.1365 | -
GLYPROabc: Glycyl-L-proline transport via ABC system | ATP [cytoplasm] + Glycylproline [extracellular] + H2O [cytoplasm] -> ADP [cytoplasm] + Glycylproline [cytoplasm] + H+ [cytoplasm] + phosphate [cytoplasm] | several | - | ERR2221167.contigs.RAST.CDS.1369 or ERR2221167.contigs.RAST.CDS.1367 or ERR2221167.contigs.RAST.CDS.1368 or ERR2221167.contigs.RAST.CDS.1101 or ERR2221167.contigs.RAST.CDS.542 or ERR2221167.contigs.RAST.CDS.377 or ERR2221167.contigs.RAST.CDS.1365 or ERR2221167.contigs.RAST.CDS.386 | -